One subsystem of 847.8 (emmamglass/ProbioticsAndWomensHealth), a genome-scale metabolic model of Oxalobacter formigenes: 3 reactions and 1 gene.
The model file names no subsystems; reactions are grouped by the subsystem or pathway that their identifiers have in BiGG, VMH, KEGG or MetaCyc, so a group may be only a fragment of its pathway.

reaction | equation | compartment | EC | gene rule | PMID
(-)-Limonene,NADPH:oxygen oxidoreductase (6-hydroxylating) | Limonene + NADPH + O2 + H+ => (-)-trans-Carveol + H2O + NADP | cytosol | 1.14.13.48 | ag:AAC25032 | -
Carveol Dehydrogenase | NADP + (-)-trans-Carveol <=> Carvol + NADPH + H+ | cytosol | 1.1.1.243 | ag:AAC25032 | -
(-)-Limonene,NADPH:oxygen oxidoreductase (7-hydroxylating) | NADPH + O2 + H+ + Limonene => Perillyl alcohol + H2O + NADP | cytosol | 1.14.13.49 | ag:AAC25032 | -

Subsystem: Monoterpenoid biosynthesis